Nucleotide excision repair - Leptospirillum ferriphilum YSK
KEGG pathway lfp03420
Organism: Leptospirillum ferriphilum YSK (Prokaryotes > Bacteria > Nitrospirota > Leptospirillum)
Projected from a reference pathway through KEGG orthologs, so not all of it need apply to this organism.
Class: Genetic Information Processing > Replication and repair

Genes:
* Y981_12635: transcription-repair coupling factor [K03723; EC 5.6.2.4]
* Y981_03965: excinuclease ABC subunit
* Y981_01930: excinuclease ABC subunit
* Y981_04735: nuclease subunit of the excinuclease complex [K03703]
* Y981_06655: uvrD/rep helicase [K03657; EC 5.6.2.4]
* Y981_10580: hypothetical protein [K03657; EC 5.6.2.4]
